Phenylalanine metabolism in Eggerthella lenta
Subsystem of 84112.3 (emmamglass/PATHGENN), a genome-scale metabolic model of Eggerthella lenta. It holds 15 reactions and 37 genes.
The model file names no subsystems; reactions are grouped by the subsystem or pathway that their identifiers have in BiGG, VMH, KEGG or MetaCyc, so a group may be only a fragment of its pathway.
The model names genes by KEGG entries, such as doe:DENOEST_0777. These are probably homologs, not this organism's own genes.

- NADH + H+ + (E)-Cinnamate <=> Phenylpropanoate + NAD in the cytosol. Phenylpropanoate:NAD+ delta2-oxidoreductase (EC 1.3.1.31), encoded by doe:DENOEST_0777 or twi:Thewi_0323 or mta:Moth_2056.
- NADH + O2 + H+ + Phenylpropanoate => cis-3-(3-carboxyethyl)-3,5-cyclohexadiene-1,2-diol + NAD in the cytosol. 3-phenylpropanoate,NADH:oxygen oxidoreductase (2,3-hydroxylating) (EC 1.14.12.19), encoded by tro:trd_A0838.
- 2-Phenylacetamide + H2O + H+ <=> PACT + NH3 in the cytosol. 2-phenylacetamide amidohydrolase (EC 3.5.1.4), encoded by ele:Elen_2928 or ele:Elen_2995 or ele:Elen_0762 or lagg:B0E33_10030.
- ATP + CoA + PACT => PPi + AMP + 2 H+ + Phenylacetyl-CoA in the cytosol. Phenylacetate-Coa Ligase (EC 6.2.1.30), encoded by ele:Elen_1585 or dwd:DSCW_47150 or dov:DSCO28_35770 or dalk:DSCA_28400 or ele:Elen_0409 or ele:Elen_1578 or ele:Elen_0060.
- 2 Chinone + Phenylacetyl-CoA + H2O <=> Phenylglyoxylyl-CoA + 2 Quinol in the cytosol. phenylacetyl-CoA:quinone oxidoreductase (EC 1.17.5.1), encoded by azi:AzCIB_2846 or doe:DENOEST_1290 or tak:Tharo_1296 or tcl:Tchl_0103 or tcl:Tchl_0105 or rpd:RPD_1508 or shd:SUTH_01623 or tak:Tharo_0097 or azi:AzCIB_2844 or eba:ebA5393 or aza:AZKH_2903 or azd:CDA09_15505.
- H2O + Phenylglyoxylyl-CoA => CoA + Benzoylformate + H+ in the cytosol. phenylglyoxylyl-CoA hydrolase (EC 3.1.2.25), encoded by azi:AzCIB_2846 or doe:DENOEST_1290 or tak:Tharo_1296 or tcl:Tchl_0103 or tcl:Tchl_0105 or rpd:RPD_1508 or shd:SUTH_01623 or tak:Tharo_0097 or azi:AzCIB_2844 or eba:ebA5393 or aza:AZKH_2903 or azd:CDA09_15505.
- H2O + Phenylacetyl-CoA => 2-phenylacetate + CoA + H+ in the cytosol. R09840 (EC 3.1.2.-), encoded by des:DSOUD_0525 or dgi:Desgi_3337 or ele:Elen_1299.
- Phenylpyruvate + L-Glutamate <=> L-Phenylalanine + 2-Oxoglutarate in the cytosol. Phenylalanine Transaminase (EC 2.6.1.1, 2.6.1.5, 2.6.1.57), encoded by ele:Elen_0186 or ele:Elen_1080 or tna:CTN_1319.
- (3S)-3-Hydroxyadipyl-CoA <=> 5-Carboxy-2-pentenoyl-CoA + H2O in the cytosol. 2,3-Dehydroadipyl-Coa Hydratase (EC 4.2.1.17), encoded by aoi:AORI_2198.
- (5Z)-7-carboxy-3-oxohept-5-enoyl-CoA + CoA <=> Acetyl-CoA + 5-Carboxy-2-pentenoyl-CoA in the cytosol. 3-oxo-5,6-dehydrosuberyl-CoA thiolase (EC 2.3.1.16), encoded by eyy:EGYY_03180.
- NADH + O2 + H+ + (E)-Cinnamate => cis-3-(3-Carboxyethenyl)-3,5-cyclohexadiene-1,2-diol + NAD in the cytosol. trans-Cinnamate,NADH:oxygen oxidoreductase (2,3-hydroxylating) (EC 1.14.12.19), encoded by tro:trd_A0838.
- 2-Oxepin-2(3H)-ylideneacetyl-CoA => 2-(1,2-Epoxy-1,2-dihydrophenyl)acetyl-CoA in the cytosol. 2-(1,2-Epoxy-1,2-Dihydrophenyl)Acetyl-Coa Isomerase (EC 5.3.3.18), encoded by eyy:EGYY_03180.
- 2-Hydroxy-6-ketononatrienedioate + H2O => Oxopent-4-enoate + H+ + Fumarate in the cytosol. 2-hydroxy-6-ketononotrienedioate hydrolase (EC 3.7.1.-, 3.7.1.14), encoded by gbi:PG2T_10820.
- 2-Hydroxy-6-oxonona-2,4-diene-1,9-dioate + H2O => Succinate + H+ + Oxopent-4-enoate in the cytosol. 2-Hydroxy-6-Oxonona-2,4-Diene-1,9-Dioate Succinylhydrolase (EC 3.7.1.-, 3.7.1.14), encoded by gbi:PG2T_10820.
- Hippurate + H2O <=> Glycine + Benzoate in the cytosol. N-Benzoylglycine amidohydrolase (EC 3.5.1.32), encoded by ptx:ABW99_12505.

Genes: doe:DENOEST_0777, twi:Thewi_0323, mta:Moth_2056, azi:AzCIB_2846, doe:DENOEST_1290, tak:Tharo_1296, tcl:Tchl_0103, tcl:Tchl_0105, rpd:RPD_1508, shd:SUTH_01623, tak:Tharo_0097, azi:AzCIB_2844, eba:ebA5393, aza:AZKH_2903, azd:CDA09_15505, ele:Elen_2928, ele:Elen_2995, ele:Elen_0762, lagg:B0E33_10030, ele:Elen_1585, dwd:DSCW_47150, dov:DSCO28_35770, dalk:DSCA_28400, ele:Elen_0409, ele:Elen_1578, ele:Elen_0060, des:DSOUD_0525, dgi:Desgi_3337, ele:Elen_1299, ele:Elen_0186, ele:Elen_1080, tna:CTN_1319, aoi:AORI_2198, tro:trd_A0838, eyy:EGYY_03180, gbi:PG2T_10820, ptx:ABW99_12505